Reactions with no subsystem in Mesorhizobium sp. LSHC432A00 (part 2 of 2)
Subsystem of 1287303.0 (lanl/friendlyNets), a genome-scale metabolic model of Mesorhizobium sp. LSHC432A00. It holds 330 reactions and 260 genes.

- 2-Acyl-sn-glycero-3-phosphoglycerol tetradecanoyl + H2O <=> H+ + Glycerophosphoglycerol + Myristic acid in the cytosol. Lysophospholipase L2 (2-acylglycerophosphoglycerol, n-C14:0) (EC 3.1.1.5), encoded by ESX38613.1 or ESX39318.1.
- H2O + 2-Acyl-sn-glycero-3-phosphoglycerol octadec-11-enoyl <=> H+ + Glycerophosphoglycerol + octadecenoate in the cytosol. Lysophospholipase L2 (2-acylglycerophosphoglycerol, n-C18:1) (EC 3.1.1.5), encoded by ESX38613.1 or ESX39318.1.
- 1-Acyl-sn-glycero-3-phosphoglycerol tetradecanoyl + H2O <=> H+ + Glycerophosphoglycerol + Myristic acid in the cytosol. Lysophospholipase L1 (2-acylglycerophosphoglycerol, n-C14:0) (periplasm) (EC 3.1.1.5), encoded by ESX38613.1 or ESX39318.1.
- 1-Acyl-sn-glycero-3-phosphoglycerol octadec-11-enoyl + H2O <=> H+ + Glycerophosphoglycerol + octadecenoate in the cytosol. Lysophospholipase L1 (2-acylglycerophosphoglycerol, n-C18:1) (periplasm) (EC 3.1.1.5), encoded by ESX38613.1 or ESX39318.1.
- octadecenoate + 2-Acyl-sn-glycero-3-phosphoglycerol octadec-11-enoyl + ATP => Phosphatidylglycerol dioctadec-11-enoyl + PPi + AMP + H+ in the cytosol. 2-acyl-glycerophospho-glycerol acyltransferase (n-C18:1) (EC 2.3.1.40), encoded by ESX34294.1 or ESX36311.1 or ESX34294.1 or ESX36311.1.
- ATP + octadecenoate + 2-Acyl-sn-glycero-3-phosphoethanolamine octadec-11-enoyl => phosphatidylethanolamine dioctadec-11-enoyl + PPi + AMP + H+ in the cytosol. 2-acyl-glycerophospho-ethanolamine acyltransferase (n-C18:1) (EC 2.3.1.40), encoded by ESX34294.1 or ESX36311.1 or ESX34294.1 or ESX36311.1.
- ATP + CoA + octadecenoate => Octadecenoyl-CoA + PPi + AMP in the cytosol. fatty-acid--CoA ligase (octadecenoate), encoded by ESX37642.1 or ESX37364.1 or ESX39199.1 or ESX38922.1 or ESX38663.1.
- tetradecenoate + 2-Acyl-sn-glycero-3-phosphoethanolamine tetradec-7-enoyl + ATP => phosphatidylethanolamine ditetradec-7-enoyl + PPi + AMP + H+ in the cytosol. 2-acyl-glycerophospho-ethanolamine acyltransferase (n-C14:1) (EC 2.3.1.40), encoded by ESX34294.1 or ESX36311.1 or ESX34294.1 or ESX36311.1.
- CTP + 1,2-ditetradecanoyl-sn-glycerol 3-phosphate => PPi + H+ + CDP-1,2-ditetradecanoylglycerol in the cytosol. CDP-diacylglycerol synthetase (n-C14:0) (EC 2.7.7.41), encoded by ESX39857.1 or ESX31150.1.
- => DNA replication in the cytosol. DNA replication, encoded by (ESX33011.1 and ESX37446.1 and ESX39933.1 and (ESX36457.1 or ESX35516.1 or ESX35156.1 or ESX35859.1 or ESX33051.1) and ESX32993.1 and ESX35220.1 and ESX37118.1 and ESX34353.1 and ESX30854.1 and ESX39926.1 and ESX35221.1 and ESX37445.1 and ESX36111.1 and ESX33227.1 and ESX37391.1) or ESX36349.1 or ESX38967.1 or ESX30750.1.
- GTP + Sulfate + H2O + ATP => GDP + APS + Phosphate + PPi + H+ in the cytosol. Sulfate adenyltransferase, encoded by ESX36142.1 and ESX36141.1.
- FADH2 + Ubiquinone-8 => FAD + H+ + Ubiquinol-8 in the cytosol. succinate dehyrdogenase, encoded by ESX34220.1 or ESX39819.1 or ESX34219.1.
- 12-methyl-3-hydroxy-tetra-decanoyl-ACP <=> 12-methyl-trans-tetra-dec-2-enoyl-ACP + H2O in the cytosol. 12-methyl-3-hydroxy-tetra-decanoyl-ACP hydro-lyase (EC 4.2.1.0), encoded by ESX37435.1.
- NADH + H+ + 12-methyl-trans-tetra-dec-2-enoyl-ACP => 12-methyl-tetra-decanoyl-ACP + NAD in the cytosol. 12-methyl-trans-tetra-dec-2-enoyl-ACP:NAD+ oxidoreductase (A-specific) (EC 1.3.1.0), encoded by ESX37433.1 or ESX36059.1.
- 8-methyl-3-hydroxy-decanoyl-ACP <=> 8-methyl-trans-dec-2-enoyl-ACP + H2O in the cytosol. 8-methyl-3-hydroxy-decanoyl-ACP hydro-lyase (EC 4.2.1.0), encoded by ESX37435.1.
- NADH + H+ + 8-methyl-trans-dec-2-enoyl-ACP => 8-methyl-decanoyl-ACP + NAD in the cytosol. 8-methyl-trans-dec-2-enoyl-ACP:NAD+ oxidoreductase (A-specific) (EC 1.3.1.0), encoded by ESX37433.1 or ESX36059.1.
- 1,2-Diacyl-sn-glycerol ditetradec-7-enoyl + ATP => 1,2-ditetradec-7-enoyl-sn-glycerol 3-phosphate + ADP in the cytosol. diacylglycerol kinase (n-C14:1) (EC 2.7.1.107), encoded by ESX33026.1.
- CTP + 1,2-ditetradec-7-enoyl-sn-glycerol 3-phosphate => CDP-1,2-ditetradec-7-enoylglycerol + PPi + H+ in the cytosol. CDP-diacylglycerol synthetase (n-C14:1) (EC 2.7.7.41), encoded by ESX39857.1 or ESX31150.1.
- 1,2-Dianteisoheptadecanoyl-sn-glycerol + ATP <=> 1,2-dianteisoheptadecanoyl-sn-glycerol 3-phosphate + ADP in the cytosol. anteisoheptadecanoyl-Diacylglycerol kinase (EC 2.7.1.107), encoded by ESX33026.1.
- CTP + 1,2-dianteisoheptadecanoyl-sn-glycerol 3-phosphate => PPi + H+ + CDP-1,2-dianteisoheptadecanoylglycerol in the cytosol. anteisoheptadecanoyl-phosphatidate cytidylyltransferase (EC 2.7.7.41), encoded by ESX39857.1 or ESX31150.1.
- 5-methyl-3-hydroxy-hexanoyl-ACP <=> 5-methyl-trans-hex-2-enoyl-ACP + H2O in the cytosol. 5-methyl-3-hydroxy-hexanoyl-ACP hydro-lyase (EC 4.2.1.0), encoded by ESX37435.1 or ESX39853.1.
- NADH + H+ + 5-methyl-trans-hex-2-enoyl-ACP => 5-methyl-hexanoyl-ACP + NAD in the cytosol. 5-methyl-trans-hex-2-enoyl-ACP:NAD+ oxidoreductase (A-specific) (EC 1.3.1.0), encoded by ESX37433.1 or ESX36059.1.
- Tiglyl-CoA + FADH2 => 2-Methylbutyryl-CoA + FAD + H+ in the cytosol. Branched-chain acyl-CoA dehydrogenase (EC 1.3.99.12), encoded by ESX35321.1.
- FMNH2 + Sulfoacetate + O2 => Glyoxalate + FMN + H2O + H+ + Sulfite in the cytosol. FMNH2-dependent monooxygenase (sulfoacetate), encoded by ESX38929.1 or ESX30736.1.
- 7-methyl-3-hydroxy-octanoyl-ACP <=> H2O + 7-methyl-trans-oct-2-enoyl-ACP in the cytosol. 7-methyl-3-hydroxy-octanoyl-ACP hydro-lyase (EC 4.2.1.0), encoded by ESX39853.1 or ESX37435.1.
- NADH + 7-methyl-trans-oct-2-enoyl-ACP + H+ => NAD + 7-methyl-octanoyl-ACP in the cytosol. 7-methyl-trans-oct-2-enoyl-ACP:NAD+ oxidoreductase (A-specific) (EC 1.3.1.0), encoded by ESX37433.1 or ESX36059.1.
- Selenomethionine + H2O + ATP => Se-Adenosylselenomethionine + Phosphate + PPi + H+ in the cytosol. ATP:L-selenomethione S-adenosyltransferase (EC 2.5.1.6), encoded by ESX37419.1.
- TTP + NAD => dTDP + NADP + H+ in the cytosol. NAD kinase (dTTP) (EC 2.7.1.23), encoded by ESX33108.1.
- gly-pro-L + H2O => L-Proline + Glycine in the cytosol. methionyl aminopeptidase, encoded by ESX36229.1 or ESX35187.1 or ESX36348.1 or ESX39817.1 or ESX39817.1 or ESX37465.1.
- L-Proline + Ubiquinone-8 => H+ + 1-Pyrroline-5-carboxylate + Ubiquinol-8 in the cytosol. proline oxidase (EC 1.5.1.2), encoded by ESX35295.1.
- fa4 + ATP + CoA => PPi + AMP + fa4coa in the cytosol. FACOAL150(anteiso) (EC 6.2.1.3), encoded by ESX37642.1 or ESX37364.1 or ESX39199.1 or ESX38922.1 or ESX38663.1.
- N-Acetyl-D-glucosamine(anhydrous)N-Acetylmuramyl-tetrapeptide + H2O <=> N-Acetyl-D-glucosamine + 1,6-anhydrous-N-Acetylmuramyl-tetrapeptide in the cytosol. N-Acetyl-D-glucosamine(anhydrous)N-Acetylmuramyl-tetrapeptide beta -1,4-N-acetylglucosaminidase, encoded by ESX35222.1.
- H2O + 1,6-anhydrous-N-Acetylmuramyl-tetrapeptide <=> L-alanine-D-glutamate-meso-2,6-diaminoheptanedioate-D-alanine + 1,6-anhydrous-N-Acetylmuramate in the cytosol. anhydrous-N-Acetylmuramyl-tetrapeptide amidase, encoded by ESX33095.1.
- H2O + N-Acetyl-D-glucosamine(anhydrous)N-Acetylmuramyl-tetrapeptide <=> L-alanine-D-glutamate-meso-2,6-diaminoheptanedioate-D-alanine + N-Acetyl-D-glucosamine(anhydrous)N-Acetylmuramic acid in the cytosol. N-Acetyl-D-glucosamine(anhydrous)N-Acetylmuramyl-tetrapeptide amidase, encoded by ESX33095.1.
- N-Acetyl-D-glucosamine(anhydrous)N-Acetylmuramyl-tripeptide + H2O <=> L-alanine-D-glutamate-meso-2,6-diaminoheptanedioate + N-Acetyl-D-glucosamine(anhydrous)N-Acetylmuramic acid in the cytosol. N-Acetyl-D-glucosamine(anhydrous)N-Acetylmuramyl-tripeptide amidase, encoded by ESX33095.1.
- 1,6-anhydrous-N-Acetylmuramyl-tripeptide + H2O <=> L-alanine-D-glutamate-meso-2,6-diaminoheptanedioate + 1,6-anhydrous-N-Acetylmuramate in the cytosol. anhydrous-N-Acetylmuramyl-tripeptide amidase, encoded by ESX33095.1.
- 1,6-anhydrous-N-Acetylmuramate + H2O + ATP => MurNAc 6-phosphate + ADP in the cytosol. 1,6-anhydrous-N-Acetylmuramate kinase, encoded by ESX34760.1.
- (R)-3-Hydroxyacyl-[acyl-carrier protein] <=> H2O + But-2-enoyl-[acyl-carrier protein] in the cytosol. 3-hydroxyacyl-[acyl-carrier-protein] dehydratase (n-C4:0) (EC 4.2.1.58), encoded by ESX37435.1.
- L-Lactate + Ubiquinone-8 => Pyruvate + Ubiquinol-8 in the cytosol. lactate oxidation (EC 1.1.2.3), encoded by ESX39095.1 or ESX33417.1 or ESX37630.1.
- 1,2-Diisopentadecanoyl-sn-glycerol + ATP <=> 1,2-diisopentadecanoyl-sn-glycerol 3-phosphate + ADP in the cytosol. isopentadecanoyl-Diacylglycerol kinase (EC 2.7.1.107), encoded by ESX33026.1.
- CTP + 1,2-diisopentadecanoyl-sn-glycerol 3-phosphate => PPi + H+ + CDP-1,2-diisopentadecanoylglycerol in the cytosol. isopentadecanoyl-phosphatidate cytidylyltransferase (EC 2.7.7.41), encoded by ESX39857.1 or ESX31150.1.
- 1,2-Diacyl-sn-glycerol dihexadecanoyl + ATP => 1,2-dihexadecanoyl-sn-glycerol 3-phosphate + ADP in the cytosol. diacylglycerol kinase (n-C16:0) (EC 2.7.1.107), encoded by ESX33026.1.
- CTP + 1,2-dihexadecanoyl-sn-glycerol 3-phosphate => PPi + H+ + CDP-1,2-dihexadecanoylglycerol in the cytosol. CDP-diacylglycerol synthetase (n-C16:0) (EC 2.7.7.41), encoded by ESX39857.1 or ESX31150.1.
- 14-methyl-trans-pentadec-2-enoyl-ACP + NADH + H+ => 14-methyl-pentadecanoyl-ACP + NAD in the cytosol. 14-methyl-trans-pentadec-2-enoyl-ACP:NAD+ oxidoreductase (A-specific) (EC 1.3.1.0), encoded by ESX37433.1 or ESX36059.1.
- Undecaprenyl-diphospho-N-acetylmuramoyl-(N-acetylglucosamine)-L-alanyl-D-glutamyl-L-lysyl-D-alanyl-D-alanine + ATP + NH3 => Undecaprenyl-diphospho-N-acetylmuramoyl-(N-acetylglucosamine)-L-alanyl-D-glutaminyl-L-lysyl-D-alanyl-D-alanine + ADP + Phosphate + H+ in the cytosol. Undecaprenyl-diphospho-N-acetylmuramoyl-(N-acetylglucosamine)- (EC 6.3.1.2), encoded by ESX33164.1.
- Inositol 1-phosphate <=> D-glucose-6-phosphate in the cytosol. myo-Inositol-1-phosphate synthase, encoded by ESX38875.1.
- D-glucose-6-phosphate <=> D-fructose-6-phosphate in the cytosol. D-glucose-6-phosphate aldose-ketose-isomerase (EC 5.3.1.9), encoded by ESX37361.1.
- 10-methyl-trans-undec-2-enoyl-ACP + NADH + H+ => 10-methyl-undecanoyl-ACP + NAD in the cytosol. 10-methyl-trans-undec-2-enoyl-ACP:NAD+ oxidoreductase (A-specific) (EC 1.3.1.0), encoded by ESX37433.1 or ESX36059.1.
- 6-methyl-trans-hept-2-enoyl-ACP + NADH + H+ => 6-methyl-heptanoyl-ACP + NAD in the cytosol. 6-methyl-trans-hept-2-enoyl-ACP:NAD+ oxidoreductase (A-specific) (EC 1.3.1.0), encoded by ESX37433.1 or ESX36059.1.
- 11-methyl-3-hydroxy-dodecanoyl-ACP <=> 11-methyl-trans-dodec-2-enoyl-ACP + H2O in the cytosol. 11-methyl-3-hydroxy-dodecanoyl-ACP hydro-lyase (EC 4.2.1.0), encoded by ESX37435.1 or ESX39853.1.
- NADH + H+ + 11-methyl-trans-dodec-2-enoyl-ACP => 11-methyl-dodecanoyl-ACP + NAD in the cytosol. 11-methyl-trans-dodec-2-enoyl-ACP:NAD+ oxidoreductase (A-specific) (EC 1.3.1.0), encoded by ESX37433.1 or ESX36059.1.
- dATP + H+ + GMP <=> dADP + GDP in the cytosol. guanylate kinase (GMP:dATP), encoded by ESX36339.1.
- 6-methyl-3-hydroxy-octanoyl-ACP <=> H2O + 6-methyl-trans-oct-2-enoyl-ACP in the cytosol. 6-methyl-3-hydroxy-octanoyl-ACP hydro-lyase (EC 4.2.1.0), encoded by ESX37435.1.
- 6-methyl-trans-oct-2-enoyl-ACP + NADH + H+ => 6-methyl-octanoyl-ACP + NAD in the cytosol. 6-methyl-trans-oct-2-enoyl-ACP:NAD+ oxidoreductase (A-specific) (EC 1.3.1.0), encoded by ESX37433.1 or ESX36059.1.
- => RNA transcription in the cytosol. RNA transcription, encoded by (ESX30026.1 or ESX30025.1) and ESX36906.1 and ESX36270.1 and (ESX38966.1 or ESX39694.1) and ESX33152.1 and (ESX30026.1 or ESX30025.1) and ESX37423.1.
- (R)-3-hydroxy-cis-dodec-5-enoyl-[acyl-carrier protein] <=> trans-3-cis-5-dodecenoyl-[acyl-carrier protein] + H2O in the cytosol. 3-hydroxyacyl-[acyl-carrier-protein] dehydratase (n-C12:1) (EC 4.2.1.61), encoded by ESX37435.1 or ESX39853.1.
- two linked disacharide pentapeptide and tetrapeptide murein units (uncrosslinked, middle of chain) + H2O <=> D-Alanine + two linked disacharide tetrapeptide murein units (uncrosslinked, middle of chain) in the cytosol. murein D,D-carboxypeptidase (murein5p4p) (periplasm) (EC 3.4.16.4), encoded by ESX37007.1 or ESX39874.1 or ESX33229.1 or ESX39785.1.
- two disacharide linked murein units, pentapeptide crosslinked tetrapeptide (A2pm->D-ala) (middle of chain) + H2O <=> D-Alanine + two disacharide linked murein units, tetrapeptide corsslinked tetrapeptide (A2pm->D-ala) (middle of chain) in the cytosol. murein D,D-carboxypeptidase (murein5px4p) (periplasm) (EC 3.4.16.4), encoded by ESX37007.1 or ESX39874.1 or ESX33229.1 or ESX39785.1.
- two disacharide linked murein units, tetrapeptide corsslinked tetrapeptide (A2pm->D-ala) (middle of chain) + H2O <=> two linked disacharide tetrapeptide murein units (uncrosslinked, middle of chain) in the cytosol. murein D,D-endopeptidase (murein4px4p) (periplasm), encoded by ESX37007.1 or ESX39874.1 or ESX33229.1 or ESX39785.1.
- (R)-3-hydroxy-cis-vacc-11-enoyl-[acyl-carrier protein] <=> trans-3-cis-11-vacceoyl-[acyl-carrier protein] + H2O in the cytosol. 3-hydroxyacyl-[acyl-carrier-protein] dehydratase (n-C18:1) (EC 4.2.1.61), encoded by ESX37435.1.
- O2 + 4 H+ + 4 Cytochrome c2+ => 2 H2O + 4 Cytochrome c3+ in the cytosol. Ferrocytochrome-c:oxygen oxidoreductase (EC 1.7.2.1, 1.9.3.1), encoded by ESX36085.1 or ESX38848.1 or ESX38845.1 or ESX35197.1 or ESX35194.1 or ESX39820.1 or ESX38847.1 or ESX36081.1 or ESX36080.1 or ESX38846.1 or ESX38851.1 or ESX35195.1 or ESX35196.1.
- 14-methyl-3-hydroxy-hexa-decanoyl-ACP <=> 14-methyl-trans-hexa-dec-2-enoyl-ACP + H2O in the cytosol. 14-methyl-3-hydroxy-hexa-decanoyl-ACP hydro-lyase (EC 4.2.1.0), encoded by ESX37435.1 or ESX39853.1.
- NADH + H+ + 14-methyl-trans-hexa-dec-2-enoyl-ACP => 14-methyl-hexa-decanoyl-ACP + NAD in the cytosol. 14-methyl-trans-hexa-dec-2-enoyl-ACP:NAD+ oxidoreductase (A-specific) (EC 1.3.1.0), encoded by ESX37433.1 or ESX36059.1.
- Acetyl-CoA + Maltose => Acetyl-maltose + CoA in the cytosol. Acetyl-CoA:maltose O-acetyltransferase (EC 2.3.1.79), encoded by ESX39142.1.
- Ala-Leu + H2O => L-Alanine + L-Leucine in the cytosol. aminopeptidase (EC 3.4.13.18), encoded by ESX36229.1 or ESX35187.1 or ESX36348.1 or ESX39817.1 or ESX39817.1 or ESX37465.1.
- 15-methyl-3-hydroxy-hexa-decanoyl-ACP <=> H2O + 15-methyl-trans-hexa-dec-2-enoyl-ACP in the cytosol. 15-methyl-3-hydroxy-hexa-decanoyl-ACP hydro-lyase (EC 4.2.1.0), encoded by ESX39853.1 or ESX37435.1.
- 15-methyl-trans-hexa-dec-2-enoyl-ACP + NADH + H+ => 15-methyl-hexa-decanoyl-ACP + NAD in the cytosol. 15-methyl-trans-hexa-dec-2-enoyl-ACP:NAD+ oxidoreductase (A-specific) (EC 1.3.1.0), encoded by ESX37433.1 or ESX36059.1.
- fa12 + ATP + CoA => fa12coa + PPi + AMP in the cytosol. FACOAL170(anteiso) (EC 6.2.1.3), encoded by ESX37642.1 or ESX37364.1 or ESX39199.1 or ESX38922.1 or ESX38663.1.
- => Protein biosynthesis in the cytosol. Protein biosynthesis, encoded by ESX34472.1 or ESX39087.1 or ESX30030.1 or ESX30027.1 or (ESX37639.1 and ESX33226.1 and ESX36043.1 and ESX36330.1 and ESX36297.1 and ESX30028.1 and ESX33131.1 and ESX34384.1 and ESX33146.1 and ESX33144.1 and ESX39863.1 and ESX39403.1 and ESX33141.1 and ESX36922.1 and ESX35139.1 and ESX33150.1 and ESX33388.1 and ESX34044.1 and ESX33135.1 and ESX33662.1 and ESX36923.1 and ESX33132.1 and ESX33127.1 and (ESX35949.1 or ESX39881.1) and ESX33389.1 and ESX33128.1 and ESX35233.1 and ESX30910.1 and ESX35224.1 and ESX33138.1 and ESX33077.1 and ESX36329.1 and ESX37301.1 and ESX33130.1 and ESX39883.1 and ESX33140.1 and ESX33934.1 and ESX33147.1 and ESX34207.1 and ESX33129.1 and ESX34350.1 and ESX33005.1 and (ESX30933.1 or ESX30932.1) and ESX33134.1 and ESX36876.1 and ESX37447.1 and ESX33137.1 and ESX34149.1 and ESX30029.1 and ESX33143.1 and ESX36040.1 and ESX33142.1 and ESX36331.1 and ESX33634.1 and ESX30020.1 and ESX36919.1 and ESX37429.1 and ESX33145.1 and ESX33153.1 and ESX30943.1 and ESX39848.1 and ESX34439.1 and ESX39764.1 and ESX30021.1 and ESX36921.1 and ESX33151.1 and ESX33133.1 and ESX35216.1 and ESX33136.1 and ESX34383.1 and ESX33139.1).
- (R)-3-hydroxy-cis-palm-9-eoyl-[acyl-carrier protein] <=> trans-3-cis-9-palmitoleoyl-[acyl-carrier protein] + H2O in the cytosol. 3-hydroxyacyl-[acyl-carrier-protein] dehydratase (n-C16:1) (EC 4.2.1.61), encoded by ESX37435.1.
- ATP + Phosphate <=> ADP + PPi in the cytosol. polyphosphate kinase (EC 2.7.4.1), encoded by ESX33890.1.
- GDP-L-rhamnose + NADP <=> GDP-4-oxo-L-rhamnose + NADPH + H+ in the cytosol. dTDP-6-deoxy-L-mannose:NADP+ 4-oxidoreductase (EC 1.1.1.133), encoded by ESX36127.1.
- 1,2-Diisohexadecanoyl-sn-glycerol + ATP => ADP + 1,2-diisohexadecanoyl-sn-glycerol 3-phosphate in the cytosol. isohexadecanoyl-Diacylglycerol kinase (EC 2.7.1.107), encoded by ESX33026.1.
- 1,2-diisohexadecanoyl-sn-glycerol 3-phosphate + CTP => PPi + H+ + CDP-1,2-diisohexadecanoylglycerol in the cytosol. isohexadecanoyl-phosphatidate cytidylyltransferase (EC 2.7.7.41), encoded by ESX39857.1 or ESX31150.1.
- 2-Acyl-sn-glycero-3-phosphoglycerol tetradec-7-enoyl + H2O => H+ + Glycerophosphoglycerol + tetradecenoate in the cytosol. Lysophospholipase L2 (2-acylglycerophosphoglycerol, n-C14:1) (EC 3.1.1.5), encoded by ESX38613.1 or ESX39318.1.
- 1,2-Diacyl-sn-glycerol dioctadecanoyl + ATP => ADP + 1,2-dioctadecanoyl-sn-glycerol 3-phosphate in the cytosol. diacylglycerol kinase (n-C18:0) (EC 2.7.1.107), encoded by ESX33026.1.
- 1,2-dioctadecanoyl-sn-glycerol 3-phosphate + CTP => CDP-1,2-dioctadecanoylglycerol + PPi + H+ in the cytosol. CDP-diacylglycerol synthetase (n-C18:0) (EC 2.7.7.41), encoded by ESX39857.1 or ESX31150.1.
- Adenosine 3-5-bisphosphate + H2O => Phosphate + AMP in the cytosol. Adenosine 3',5'-bisphosphate 3'-phosphohydrolase (EC 3.1.3.7), encoded by ESX36143.1.
- butanesulfonate + O2 + FMNH2 => Butanal + H2O + FMN + H+ + Sulfite in the cytosol. FMNH2-dependent monooxygenase (butanesulfonate) (EC 1.14.14.5), encoded by ESX38929.1 or ESX30736.1.
- 1-Deoxy-D-xylulose + ATP => ADP + H+ + 1-deoxy-D-xylulose5-phosphate in the cytosol. 1-Deoxy-D-xylulose kinase (EC 2.7.1.-), encoded by ESX37202.1.
- H2O + 1,3-Bisphospho-D-glycerate => Phosphate + H+ + 3-Phosphoglycerate in the cytosol. 3-Phospho-D-glyceroyl phosphate phosphohydrolase (EC 3.6.1.7), encoded by ESX36249.1.
- 13-methyl-3-hydroxy-tetra-decanoyl-ACP <=> H2O + 13-methyl-trans-tetra-dec-2-enoyl-ACP in the cytosol. 13-methyl-3-hydroxy-tetra-decanoyl-ACP hydro-lyase (EC 4.2.1.0), encoded by ESX37435.1.
- 13-methyl-trans-tetra-dec-2-enoyl-ACP + NADH + H+ => 13-methyl-tetra-decanoyl-ACP + NAD in the cytosol. 13-methyl-trans-tetra-dec-2-enoyl-ACP:NAD+ oxidoreductase (A-specific) (EC 1.3.1.0), encoded by ESX37433.1 or ESX36059.1.
- 1,2-Diisoheptadecanoyl-sn-glycerol + ATP <=> 1,2-diisoheptadecanoyl-sn-glycerol 3-phosphate + ADP in the cytosol. isoheptadecanoyl-Diacylglycerol kinase (EC 2.7.1.107), encoded by ESX33026.1.
- CTP + 1,2-diisoheptadecanoyl-sn-glycerol 3-phosphate => PPi + H+ + CDP-1,2-diisoheptadecanoylglycerol in the cytosol. isoheptadecanoyl-phosphatidate cytidylyltransferase (EC 2.7.7.41), encoded by ESX39857.1 or ESX31150.1.
- R-3-Hydroxyoctadecanoyl-acyl-carrierprotein- <=> trans-octadec-2-enoyl-[acyl-carrier protein] + H2O in the cytosol. 3-hydroxyacyl-[acyl-carrier-protein] dehydratase (n-C18:0) (EC 4.2.1.61), encoded by ESX39853.1.
- NADH + H+ + trans-octadec-2-enoyl-[acyl-carrier protein] <=> NAD + Octadecanoyl-ACP in the cytosol. enoyl-[acyl-carrier-protein] reductase (NADH) (n-C18:0) (EC 1.3.1.9), encoded by ESX37433.1 or ESX36059.1.
- Maltohexaose + H2O <=> D-Glucose + Maltopentaose in the cytosol. Maltodextrin glucosidase (maltohexaose), encoded by ESX36157.1 or ESX37183.1.
- Maltopentaose + H2O <=> Maltotetraose + D-Glucose in the cytosol. Maltodextrin glucosidase (maltopentaose), encoded by ESX36157.1 or ESX37183.1.
- D-Glucose <=> D-Fructose in the cytosol. D-glucose aldose-ketose-isomerase (EC 5.3.1.5), encoded by ESX37204.1.
- D-Fructose + ATP => ADP + H+ + D-fructose-6-phosphate in the cytosol. ATP:D-fructose 6-phosphotransferase (EC 2.7.1.1, 2.7.1.4), encoded by ESX36145.1 or ESX37314.1.
- Phosphate + Maltopentaose <=> Glucose-1-phosphate + Maltotetraose in the cytosol. Maltodextrin phosphorylase (maltopentaose), encoded by ESX36151.1.
- Phosphate + Glycogen <=> Glucose-1-phosphate + glycogen(n-1) in the cytosol. 1,4-alpha-glucan-branching enzyme, encoded by ESX36151.1.
- Phosphate + Maltohexaose <=> Glucose-1-phosphate + Maltopentaose in the cytosol. Maltodextrin phosphorylase (maltohexaose), encoded by ESX36151.1.
- glycogen(n-1) + ADPglucose <=> Glycogen + ADP in the cytosol. glycogen synthase (ADPGlc) (EC 2.4.1.21), encoded by ESX36154.1.
- 10-methyl-3-hydroxy-dodecanoyl-ACP <=> 10-methyl-trans-dodec-2-enoyl-ACP + H2O in the cytosol. 10-methyl-3-hydroxy-dodecanoyl-ACP hydro-lyase (EC 4.2.1.0), encoded by ESX37435.1 or ESX39853.1.
- NADH + H+ + 10-methyl-trans-dodec-2-enoyl-ACP => 10-methyl-dodecanoyl-ACP + NAD in the cytosol. 10-methyl-trans-dodec-2-enoyl-ACP:NAD+ oxidoreductase (A-specific) (EC 1.3.1.0), encoded by ESX37433.1 or ESX36059.1.
- hexadecanoyl-acp + Malonyl-acyl-carrierprotein- => CO2 + ACP + 3-Oxooctodecanoyl-ACP in the cytosol. 3-Oxooctodecanoyl-ACP:malonyl-[acyl-carrier-protein] C-acyltransferase (decarboxylating) (EC 2.3.1.0), encoded by ESX37434.1 or ESX35307.1 or ESX36336.1 or ESX36350.1 or ESX35306.1.
- 3-Oxooctodecanoyl-ACP + NADPH + H+ <=> 3-Hydroxyoctodecanoyl-ACP + NADP in the cytosol. 3-Hydroxyoctodecanoyl-ACP:NADP+ oxidoreductase (EC 1.1.1.0), encoded by ESX36334.1.
- 3-Hydroxyoctodecanoyl-ACP <=> trans-Octodec-2-enoyl-ACP + H2O in the cytosol. trans-Octodec-2-enoyl-ACP hydro-lyase (EC 4.2.1.0), encoded by ESX39853.1.
- 1,2-Dianteisopentadecanoyl-sn-glycerol + ATP <=> ADP + 1,2-dianteisopentadecanoyl-sn-glycerol 3-phosphate in the cytosol. anteisopentadecanoyl-Diacylglycerol kinase (EC 2.7.1.107), encoded by ESX33026.1.
- 1,2-dianteisopentadecanoyl-sn-glycerol 3-phosphate + CTP => PPi + H+ + CDP-1,2-dianteisopentadecanoylglycerol in the cytosol. anteisopentadecanoyl-phosphatidate cytidylyltransferase (EC 2.7.7.41), encoded by ESX39857.1 or ESX31150.1.
- O2 + Taurine + FMNH2 => H2O + FMN + H+ + Sulfite + Aminoacetaldehyde in the cytosol. FMN-dependent monooxygenase (taurine) (EC 1.14.14.5), encoded by ESX38929.1 or ESX30736.1.
- Aminoacetaldehyde + H2O + NAD => NADH + Glycine + 2 H+ in the cytosol. aldehyde dehydrogenase (aminoacetaldehyde, NAD), encoded by ESX34834.1 or ESX34877.1 or ESX37091.1 or ESX38765.1.
- 9-methyl-3-hydroxy-decanoyl-ACP <=> 9-methyl-trans-dec-2-enoyl-ACP + H2O in the cytosol. 9-methyl-3-hydroxy-decanoyl-ACP hydro-lyase (EC 4.2.1.0), encoded by ESX37435.1.
- NADH + H+ + 9-methyl-trans-dec-2-enoyl-ACP => 9-methyl-decanoyl-ACP + NAD in the cytosol. 9-methyl-trans-dec-2-enoyl-ACP:NAD+ oxidoreductase (A-specific) (EC 1.3.1.0), encoded by ESX37433.1 or ESX36059.1.
- H2O + 2-Acyl-sn-glycero-3-phosphoethanolamine tetradec-7-enoyl => H+ + Glycerophosphoethanolamine + tetradecenoate in the cytosol. Lysophospholipase L2 (2-acylglycerophosphoethanolamine, n-C14:1) (EC 3.1.1.5), encoded by ESX38613.1 or ESX39318.1.
- ATP + DKH => ADP + H+ + DKHP in the cytosol. ATP:5-dehydro-2-deoxy-D-gluconate 6-phosphotransferase, encoded by ESX36984.1.
- fa1 + ATP + CoA => PPi + AMP + fa1coa in the cytosol. FACOAL140(ISO) (EC 6.2.1.3), encoded by ESX37642.1 or ESX37364.1 or ESX39199.1 or ESX38922.1 or ESX38663.1.
- O2 + FMNH2 + ethanesulfonate => H2O + FMN + H+ + Acetaldehyde + Sulfite in the cytosol. FMNH2-dependent monooxygenase (ethanesulfonate), encoded by ESX38929.1 or ESX30736.1.
- 4-methyl-trans-pent-2-enoyl-ACP + NADH + H+ => 4-methyl-pentanoyl-ACP + NAD in the cytosol. 4-methyl-trans-pent-2-enoyl-ACP:NAD+ oxidoreductase (A-specific) (EC 1.3.1.0), encoded by ESX37433.1 or ESX36059.1.
- 12-methyl-trans-tridec-2-enoyl-ACP + NADH + H+ => 12-methyl-tridecanoyl-ACP + NAD in the cytosol. 12-methyl-trans-tridec-2-enoyl-ACP:NAD+ oxidoreductase (A-specific) (EC 1.3.1.0), encoded by ESX37433.1 or ESX36059.1.
- fa11 + ATP + CoA => PPi + AMP + fa11coa in the cytosol. FACOAL170(ISO) (EC 6.2.1.3), encoded by ESX37642.1 or ESX37364.1 or ESX39199.1 or ESX38922.1 or ESX38663.1.
- H2O + H+ + L-2-Lysophosphatidylethanolamine => Glycerophosphoethanolamine + ocdca in the cytosol. Lysophospholipase L1 (2-acylglycerophosphoethanolamine, n-C18:0) (periplasm) (EC 3.1.1.5), encoded by ESX38613.1 or ESX39318.1.
- 4-methyl-3-hydroxy-hexanoyl-ACP <=> 4-methyl-trans-hex-2-enoyl-ACP + H2O in the cytosol. 4-methyl-3-hydroxy-hexanoyl-ACP hydro-lyase (EC 4.2.1.0), encoded by ESX37435.1 or ESX39853.1.
- NADH + H+ + 4-methyl-trans-hex-2-enoyl-ACP => 4-methyl-hexanoyl-ACP + NAD in the cytosol. 4-methyl-trans-hex-2-enoyl-ACP:NAD+ oxidoreductase (A-specific) (EC 1.3.1.0), encoded by ESX37433.1 or ESX36059.1.
- fa3 + ATP + CoA => PPi + AMP + fa3coa in the cytosol. FACOAL150(ISO) (EC 6.2.1.3), encoded by ESX37642.1 or ESX37364.1 or ESX39199.1 or ESX38922.1 or ESX38663.1.
- NAD + 3-Hydroxyisobutyrate <=> NADH + H+ + 3-Oxo-2-methylpropanoate in the cytosol. 3-Hydroxy-2-methylpropanoate:NAD+ oxidoreductase (EC 1.1.1.31), encoded by ESX34903.1 or ESX37484.1 or ESX35322.1.
- 3-Oxo-2-methylpropanoate + NAD + CoA <=> Propionyl-CoA + NADH + CO2 in the cytosol. 2-Methyl-3-oxopropanoate:NAD+ oxidoreductase (CoA-propanoylating) (EC 1.2.1.27), encoded by ESX34403.1.
- NAD + Dihydrolipoamide <=> NADH + H+ + Lipoamide in the cytosol. Dihydrolipoamide:NAD+ oxidoreductase (EC 1.8.1.4), encoded by ESX34201.1 or ESX33198.1 or ESX30850.1.
- 2-tetradec-7-enoyl-sn-glycerol 3-phosphate + H2O => 2 H+ + Glycerol-3-phosphate + tetradecenoate in the cytosol. Lysophospholipase L2 (2-acylglycerophosphotidate, n-C14:1) (EC 3.1.1.5), encoded by ESX38613.1 or ESX39318.1.
- three disacharide linked murein units (tetrapeptide crosslinked tetrapeptide (A2pm->D-ala) & tetrapeptide corsslinked tetrapeptide (A2pm->D-ala)) (middle of chain) + H2O <=> three disacharide linked murein units (tetrapeptide crosslinked tetrapeptide (A2pm->D-ala), one uncrosslinked tetrapaptide) (middle of chain) in the cytosol. murein D,D-endopeptidase (murein4px4px4p) (periplasm), encoded by ESX37007.1 or ESX39874.1 or ESX33229.1 or ESX39785.1.
- 1,2-Diacyl-sn-glycerol didodecanoyl + ATP => ADP + 1,2-didodecanoyl-sn-glycerol 3-phosphate in the cytosol. diacylglycerol kinase (n-C12:0) (EC 2.7.1.107), encoded by ESX33026.1.
- 1,2-didodecanoyl-sn-glycerol 3-phosphate + CTP => CDP-1,2-didodecanoylglycerol + PPi + H+ in the cytosol. CDP-diacylglycerol synthetase (n-C12:0) (EC 2.7.7.41), encoded by ESX39857.1 or ESX31150.1.
- O2 + FMNH2 + Isethionate => H2O + FMN + H+ + Sulfite + Glycolaldehyde in the cytosol. FMNH2-dependent monooxygenase (EC 1.14.14.5), encoded by ESX38929.1 or ESX30736.1.
- NAD + Glycolaldehyde => NADH + Glycolate in the cytosol. GLYCOLALD-DEHYDROG-RXN, no gene assigned.
- 8-methyl-trans-non-2-enoyl-ACP + NADH + H+ => 8-methyl-nonanoyl-ACP + NAD in the cytosol. 8-methyl-trans-non-2-enoyl-ACP:NAD+ oxidoreductase (A-specific) (EC 1.3.1.0), encoded by ESX37433.1 or ESX36059.1.
- ATP + NH3 + Undecaprenyl-diphospho-N-acetylmuramoyl--N-acetylglucosamine-L-ala-D-glu-meso-2-6-diaminopimeloyl-D-ala-D-ala => Undecaprenyl-diphospho-N-acetylmuramoyl-(N-acetylglucosamine)-L-alanyl-D-glutaminyl-meso-2,6-diaminopimeloyl-D-alanyl-D-alanine + ADP + Phosphate + H+ in the cytosol. Undecaprenyl-diphospho-N-acetylmuramoyl-(N-acetylglucosamine)- (EC 6.3.1.2), encoded by ESX33164.1.
- (R)-3-hydroxy-cis-myristol-7-eoyl-[acyl-carrier protein] <=> trans-3-cis-7-myristoleoyl-[acyl-carrier protein] + H2O in the cytosol. 3-hydroxyacyl-[acyl-carrier-protein] dehydratase (n-C14:1) (EC 4.2.1.61), encoded by ESX39853.1 or ESX37435.1.
- NG,NG-Dimethyl-L-arginine + H2O => (CH3)2NH + Citrulline in the cytosol. Nomega,Nomega'-dimethyl-L-arginine dimethylamidohydrolase (EC 3.5.3.18), encoded by ESX37108.1 or ESX36415.1.
- Acetamide + H2O => NH3 + Acetate in the cytosol. Acetamide amidohydrolase (EC 3.5.1.4), encoded by ESX39672.1.
- 1,2-Diisotetradecanoyl-sn-glycerol + ATP <=> ADP + 1,2-diisotetradecanoyl-sn-glycerol 3-phosphate in the cytosol. isotetradecanoyl-Diacylglycerol kinase (EC 2.7.1.107), encoded by ESX33026.1.
- 1,2-diisotetradecanoyl-sn-glycerol 3-phosphate + CTP => PPi + H+ + CDP-1,2-diisotetradecanoylglycerol in the cytosol. isotetradecanoyl-phosphatidate cytidylyltransferase (EC 2.7.7.41), encoded by ESX39857.1 or ESX31150.1.
- ATP + PPi + H+ <=> ADP + Triphosphate in the cytosol. polyphosphate kinase (EC 2.7.4.1), encoded by ESX33890.1.
- AMP + Triphosphate <=> ADP + PPi in the cytosol. adenylate kinase (Inorganic triphosphate), encoded by ESX33149.1.
- Reduced-Flavoproteins + 2 Cbi(II) + 2 ATP <=> Oxidized-Flavoproteins + 3 H+ + 2 Triphosphate + 2 Adenosyl cobinamide in the cytosol. rxn42230_c0 (EC 2.5.1.17), encoded by ESX39711.1 or ESX35395.1.
- H2O + TTP => PPi + 2 H+ + dTMP in the cytosol. Nucleoside triphosphate pyrophosphorylase (dttp) (EC 3.6.1.-), encoded by ESX33212.1.
- 1,2-Diacyl-sn-glycerol ditetradecanoyl + ATP => ADP + 1,2-ditetradecanoyl-sn-glycerol 3-phosphate in the cytosol. diacylglycerol kinase (n-C14:0) (EC 2.7.1.107), encoded by ESX33026.1.
- 2-Oxobutyrate + 2-Hydroxyethyl-ThPP <=> TPP + 2-Aceto-2-hydroxybutanoate in the cytosol. (S)-2-Aceto-2-hydroxybutanoate pyruvate-lyase (carboxylating) (EC 2.2.1.6), encoded by ESX35481.1 and ESX35482.1.
- NAD + 4-(Phosphonooxy)-threonine => NADH + CO2 + 3-Amino-2-oxopropyl phosphate in the cytosol. 4-(phosphonooxy)threonine:NAD oxidoreductase (EC 1.1.1.262), encoded by ESX36343.1 or ESX39630.1.
- 1,2-Diacyl-sn-glycerol dihexadec-9-enoyl + ATP => ADP + 1,2-dihexadec-9-enoyl-sn-glycerol 3-phosphate in the cytosol. diacylglycerol kinase (n-C16:1) (EC 2.7.1.107), encoded by ESX33026.1.
- 1,2-dihexadec-9-enoyl-sn-glycerol 3-phosphate + CTP => PPi + H+ + CDP-1,2-dihexadec-9-enoylglycerol in the cytosol. CDP-diacylglycerol synthetase (n-C16:1) (EC 2.7.7.41), encoded by ESX39857.1 or ESX31150.1.
- H2O + 5-Hydroxyisourate => CO2 + H+ + (R)-Allantoin in the cytosol. rxn04132, no gene assigned.
- H2O + 5-Hydroxyisourate => CO2 + H+ + Allantoin in the cytosol. rxn04133, no gene assigned.
- all-trans-Heptaprenyl diphosphate + Isopentenyldiphosphate => PPi + H+ + Farnesylfarnesylgeraniol in the cytosol. rxn12008 (EC 2.5.1.-), no gene assigned.
- Succinylbenzoyl-CoA => CoA + 1-4-Dihydroxy-2-naphthoate in the cytosol. O-Succinylbenzoyl-CoA 1,4-dihydroxy-2-naphthoate-lyase (EC 4.1.3.36), no gene assigned.
- ATP + heptosyl-heptosyl-kdo2-lipidA => phospho-heptosyl-heptosyl-kdo2-lipidA + ADP + 4 H+ in the cytosol. LPS heptose kinase I (LPS core synthesis), no gene assigned.
- ADP-L-glycero-D-manno-heptose + phospho-heptosyl-heptosyl-kdo2-lipidA => ADP + heptosyl-phospho-heptosyl-heptosyl-kdo2-lipidA in the cytosol. heptosyltransferase III (LPS core synthesis), no gene assigned.
- heptosyl-phospho-heptosyl-heptosyl-kdo2-lipidA + ATP => phospho-heptosyl-phospho-heptosyl-heptosyl-kdo2-lipidA + ADP + H+ in the cytosol. LPS heptose kinase II (LPS core synthesis), no gene assigned.
- CMP-KDO + phospho-heptosyl-phospho-heptosyl-heptosyl-kdo2-lipidA => CMP + H+ + kdo-phospho-heptosyl-phospho-heptosyl-heptosyl-kdo2-lipidA in the cytosol. 3-deoxy-D-manno-octulosonic acid transferase III (LPS core biosynthesis), no gene assigned.
- kdo-phospho-heptosyl-phospho-heptosyl-heptosyl-kdo2-lipidA + 4 H+ + dTDP-rhamnose => inner core oligosaccharide lipid A + dTDP in the cytosol. rhamnosyltransferase I (LPS core biosynthesis), no gene assigned.
- UDP-glucose + inner core oligosaccharide lipid A => UDP + 4 H+ + glucosyl-inner core oligosaccharide lipid A in the cytosol. glucosyltransferase I (LPS core synthesis), no gene assigned.
- glucosyl-inner core oligosaccharide lipid A + UDP-glucose => galactosyl-glucosyl-inner core oligosaccharide lipid A + UDP in the cytosol. galactosyltransferase I (LPS core synthesis), no gene assigned.
- UDP-glucose + galactosyl-glucosyl-inner core oligosaccharide lipid A => UDP + glucosyl-galactosyl-glucosyl-inner core oligosaccharide lipid A in the cytosol. glucosyltransferase II (LPS core synthesis), no gene assigned.
- glucosyl-galactosyl-glucosyl-inner core oligosaccharide lipid A + UDP-glucose => UDP + glucosyl-glucosyl-galactosyl-glucosyl-inner core oligosaccharide lipid A in the cytosol. glucosyltransferase III (LPS core synthesis), no gene assigned.
- glucosyl-glucosyl-galactosyl-glucosyl-inner core oligosaccharide lipid A + ADP-L-glycero-D-manno-heptose => ADP + core oligosaccharide lipid A in the cytosol. heptosyltransferase IV (LPS core synthesis), no gene assigned.
- 5-Amino-6--5-phosphoribitylaminouracil + 4--1-D-Ribitylamino-5-aminouracil => Phosphate + 2 6-7-Dimethyl-8--1-D-ribityllumazine in the cytosol. riboflavin synthase alpha chain, no gene assigned.
- NADPH + H+ + 3-oxooctanoyl-acp => 3-hydroxyoctanoyl-acp + NADP in the cytosol. 3-oxoacyl-[acyl-carrier-protein] reductase, no gene assigned.
- 3-hydroxyoctanoyl-acp => H2O + (2E)-Octenoyl-[acp] in the cytosol. 3-hydroxyacyl-[acyl-carrier-protein] dehydrase, no gene assigned.
- NADPH + H+ + 3-Oxohexanoyl-[acp] => 3-hydroxyhexanoyl-acp + NADP in the cytosol. 3-oxoacyl-[acyl-carrier-protein] reductase, no gene assigned.
- 3-hydroxyhexanoyl-acp => H2O + (2E)-Hexenoyl-[acp] in the cytosol. 3-hydroxyacyl-[acyl-carrier-protein] dehydrase, no gene assigned.
- NADPH + H+ + 3-oxododecanoyl-acp => NADP + 3-hydroxydodecanoyl-acp in the cytosol. 3-oxoacyl-[acyl-carrier-protein] reductase, no gene assigned.
- 3-hydroxydodecanoyl-acp => H2O + (2E)-Dodecenoyl-[acp] in the cytosol. 3-hydroxyacyl-[acyl-carrier-protein] dehydrase, no gene assigned.
- NADPH + H+ + 3-oxodecanoyl-acp => NADP + 3-hydroxydecanoyl-acp in the cytosol. 3-oxoacyl-[acyl-carrier-protein] reductase, no gene assigned.
- 3-hydroxydecanoyl-acp => H2O + (2E)-Decenoyl-[acp] in the cytosol. 3-hydroxyacyl-[acyl-carrier-protein] dehydrase, no gene assigned.
- H2O + (2R)-2-azaniumyl-4-{[(2R)-2-azaniumyl-2-carboxylatoethyl]sulfanyl}butanoate => L-Cysteine + L-Homoserine in the cytosol. CYSTATHIONASE-RXN, no gene assigned.
- H2CO3 + Holo-[carboxylase] + ATP => Carboxybiotin-carboxyl-carrier protein + ADP + Phosphate + H+ in the cytosol. biotin-carboxyl-carrier-protein:carbon-dioxide ligase (ADP-forming) (EC 6.3.4.14), encoded by ESX33088.1 and ESX33087.1.
- Acetyl-CoA + Carboxybiotin-carboxyl-carrier protein => Malonyl-CoA + Holo-[carboxylase] in the cytosol. Acetyl-CoA:carbon-dioxide ligase (ADP-forming) (EC 6.4.1.2), encoded by ESX39781.1 and ESX36934.1.
- Indolepyruvate + Oxidizedferredoxin + CoA <=> S-2-(Indol-3-yl)acetyl-CoA + Reducedferredoxin + CO2 in the cytosol. 3-(indol-3-yl)pyruvate:ferredoxin oxidoreductase (decarboxylating,CoA-indole-acetylating) (EC 1.2.7.8), encoded by ESX34926.1 or ESX37128.1 or ESX34927.1.
- NADP + H+ + Reducedferredoxin <=> NADPH + Oxidizedferredoxin in the cytosol. Ferredoxin:NADP+ oxidoreductase (EC 1.18.1.2), encoded by ESX37089.1.
- NADPH + 2 Oxidizedferredoxin => NADP + H+ + 2 Reducedferredoxin in the cytosol. Ferredoxin:NADP+ oxidoreductase (EC 1.18.1.2), encoded by ESX37089.1.